Organism: Saccharomyces cerevisiae
Category: Metabolic

Description
The biosynthesis of cardiolipin (CL) begins in the endoplasmic reticulum. Glycerone phosphate interacts with an NADPH resulting in the release of NADP and glycerol 3-phosphate. Glycerol 3-phosphate reacts with glycerol-3-phosphate O-acyltransferase resulting in the release of 1-acyl-sn-glycerol 3-phosphate (lysophosphatidic acid or LysoPA). The resulting compound reacts with an acyl-CoA via lysophosphatidate acyltransferase, resulting in the release of a phosphatidic acid (PA or 1,2-diacyl-sn-glycerol 3-phosphate). Phosphatidic acid is transported to the mitochondrial outer membrane. Once in, it gets transported into the mitochondrial inner membrane. The phosphatidic acid reacts with cytidine triphosphate through a phosphatidate cytidyltransferase resulting in the release of a CDP-diacylglycerol (CDP-DG). The resulting compound reacts with a glycerol 3-phosphate through a CDP-diacylglycerol-glycerol-3-phosphate 3-phosphatidyltransferase resulting in the release of cytidine monophosphate and phosphatidylglycerophosphate (PGP). PGP reacts with phosphatidylglycerophosphatase GEP4 resulting in the release of phosphatidylglycerol (PG). PG reacts with a CDP-DG through a cardiolipin synthase resulting in the release of CL and cytidine monophosphate. Cardiolipin remodelling begins with the removal of an acyl chain to form 1-monolysocardiolipin (1-MLCL) via the lipase Cld1p. This is followed by the enzyme Taz1p transferring an acyl chain from a phospholipid (e.g. phosphatidylcholine) to reform cardiolipin.

Steps
1. Hydrogen Ion + Glycerone phosphate + NADPH => NADP + Glycerol 3-phosphate
2. (2E)-Hexadecenoyl-CoA + Glycerol 3-phosphate => Coenzyme A + 1-palmitoylglycerol 3-phosphate; catalyst: Glycerol-3-phosphate O-acyltransferase (GPT2, SCT1)
3. Palmityl-CoA + 1-palmitoylglycerol 3-phosphate => Coenzyme A + PA(15:1(9Z)/15:1(9Z)); catalyst: oleoyl-CoA: lysophosphatidate acyltransferase (LOA1, ALE1, TGL4, SLC1, TGL5)
4. Transport: PA(15:1(9Z)/15:1(9Z)) [Mitochondrial Outer Membrane] => PA(15:1(9Z)/15:1(9Z)) [Inner Membrane]; transporter: Ups1/Mdm35p heterodimer (UPS1, MDM35)
5. Transport: PA(15:1(9Z)/15:1(9Z)) [Endoplasmic Reticulum] => PA(15:1(9Z)/15:1(9Z)) [Mitochondrial Outer Membrane]; transporter: ERMES COMPLEX (MMM1, MDM12, MDM10, MDM34)
6. Cytidine triphosphate + Hydrogen Ion + PA(15:1(9Z)/15:1(9Z)) => CDP-DG(15:1(9Z)/15:1(9Z)) + Pyrophosphate; catalyst: Phosphatidate cytidylyltransferase (CDS1, TAM41); EC 2.7.7.41
7. CDP-DG(15:1(9Z)/15:1(9Z)) + Glycerol 3-phosphate => PGP(15:1(9Z)/15:1(9Z)) + Cytidine monophosphate + Hydrogen Ion; catalyst: CDP-diacylglycerol--glycerol-3-phosphate 3-phosphatidyltransferase (PGS1); EC 2.7.8.5
8. PGP(15:1(9Z)/15:1(9Z)) + Water => PG(15:1(9Z)/15:1(9Z)) + Phosphate; catalyst: Phosphatidylglycerophosphatase GEP4, mitochondrial (GEP4); EC 3.1.3.27
9. PG(15:1(9Z)/15:1(9Z)) + CDP-DG(18:1(9Z)/22:1(9Z)) => Cytidine monophosphate + CL(15:1(9Z)/15:1(9Z)/18:1(9Z)/22:1(9Z)) + Hydrogen Ion; catalyst: Cardiolipin synthase (CMP-forming) (CRD1); EC 2.7.8.41
10. CL(15:1(9Z)/15:1(9Z)/18:1(9Z)/22:1(9Z)) => CL(15:1(9Z)/15:1(9Z)/18:1(9Z)/22:1(9Z)) (the change is not specified)
11. CL(15:1(9Z)/15:1(9Z)/18:1(9Z)/22:1(9Z)) => 1-MLCL(0:0/16:0/16:0/16:0); catalyst: lipase Cldp1 (CENPK1137D_3078)
12. 1-MLCL(0:0/16:0/16:0/16:0) => 2-MLCL(16:0/16:0/16:0/0:0)
13. 2-MLCL(16:0/16:0/16:0/0:0) => 2-MLCL(16:0/16:0/16:0/0:0) (the change is not specified)
14. 2-MLCL(16:0/16:0/16:0/0:0) => CL(15:1(9Z)/15:1(9Z)/18:1(9Z)/22:1(9Z)); catalyst: transacylase Taz1p (CENPK1137D_1833)

Proteins
Glycerol-3-phosphate O-acyltransferase 2 (GPT2, P36148); Glycerol-3-phosphate O-acyltransferase 1 (SCT1, P32784); acyl-CoA:lyso-phospholipid acyltransferase (ALE1, Q08548); Probable 1-acyl-sn-glycerol-3-phosphate acyltransferase (SLC1, P33333); Lipase 4 (TGL4, P36165); Lysophosphatidic acid:oleoyl-CoA acyltransferase 1 (LOA1, Q06508); Lipase 5 (TGL5, Q12043); CDP-diacylglycerol--glycerol-3-phosphate 3-phosphatidyltransferase (PGS1, P25578); Phosphatidate cytidylyltransferase, mitochondrial (TAM41, P53230); Phosphatidylglycerophosphatase GEP4, mitochondrial (GEP4, P38812); Protein UPS1, mitochondrial (UPS1, Q05776); Mitochondrial distribution and morphology protein 34 (MDM34, P53083); Phosphatidate cytidylyltransferase (CDS1, P38221); Mitochondrial distribution and morphology protein 35 (MDM35, O60200); Maintenance of mitochondrial morphology protein 1 (MMM1, P41800); Mitochondrial distribution and morphology protein 10 (MDM10, P18409); Mitochondrial distribution and morphology protein 12 (MDM12, Q92328); Cardiolipin synthase (CMP-forming) (CRD1, Q07560); lipase Cldp1 (CENPK1137D_3078, N1P9W4); transacylase Taz1p (CENPK1137D_1833, N1NWI7)

Metabolites
(2E)-Hexadecenoyl-CoA; 1-MLCL(0:0/16:0/16:0/16:0); 1-palmitoylglycerol 3-phosphate; 2-MLCL(16:0/16:0/16:0/0:0); CDP-DG(15:1(9Z)/15:1(9Z)); CDP-DG(18:1(9Z)/22:1(9Z)); CL(15:1(9Z)/15:1(9Z)/18:1(9Z)/22:1(9Z)); Coenzyme A; Cytidine monophosphate; Cytidine triphosphate; Glycerol 3-phosphate; Glycerone phosphate; Hydrogen Ion; NADP; NADPH; PA(15:1(9Z)/15:1(9Z)); PG(15:1(9Z)/15:1(9Z)); PGP(15:1(9Z)/15:1(9Z)); Palmityl-CoA; Phosphate; Pyrophosphate; Water

Pathway: Cardiolipin Biosynthesis CL(15:1(9Z)/15:1(9Z)/18:1(9Z)/22:1(9Z)) (SMP0011443, PW012301)